beta-Alanine metabolism in Slackia piriformis (metagenomic species pangenome msp_1634)
Subsystem of Gut microbiome atlas model msp_1634, a genome-scale metabolic model of Slackia piriformis (metagenomic species pangenome msp_1634). It holds 3 reactions.
The model file names no subsystems; reactions are grouped by the subsystem or pathway that their identifiers have in BiGG, VMH, KEGG or MetaCyc, so a group may be only a fragment of its pathway.

1. beta-Aminopropion aldehyde:NAD+ oxidoreductase (rxn00653), EC 1.2.1.3
   H2O + NAD + 3-Aminopropanal -> NADH + 2 H+ + beta-Alanine  (cytosol)

2. 3-Aminopropanoate:2-oxoglutarate aminotransferase (rxn00657), EC 2.6.1.19, 2.6.1.55
   2-Oxoglutarate + beta-Alanine <-> L-Glutamate + 3-Oxopropanoate  (cytosol)

3. Propanoyl-CoA:(acceptor) 2,3-oxidoreductase (rxn00673), EC 1.3.99.3
   Acrylyl-CoA + FADH2 -> FAD + Propionyl-CoA  (cytosol)